# Cardiolipin Biosynthesis CL(15:0/18:2(9Z,11Z)/20:0/i-24:0) (PW305615)

Organism: Mus musculus
Category: Metabolic
Propagated by homology from PW223640

## Description
Cardiolipin (CL) is an important component of the inner mitochondrial membrane where it constitutes about 20% of the total lipid composition. It is essential for the optimal function of numerous enzymes that are involved in mitochondrial energy metabolism (Wikipedia). Cardiolipin biosynthesis occurs mainly in the mitochondria, but there also exists an alternative synthesis route for CDP-diacylglycerol that takes place in the endoplasmic reticulum. This second route may supplement this pathway. All membrane-localized enzymes are coloured dark green in the image. First, dihydroxyacetone phosphate (or glycerone phosphate) from glycolysis is used by the cytosolic enzyme glycerol-3-phosphate dehydrogenase [NAD(+)] to synthesize sn-glycerol 3-phosphate. Second, the mitochondrial outer membrane enzyme glycerol-3-phosphate acyltransferase esterifies an acyl-group to the sn-1 position of sn-glycerol 3-phosphate to form 1-acyl-sn-glycerol 3-phosphate (lysophosphatidic acid or LPA). Third, the enzyme 1-acyl-sn-glycerol-3-phosphate acyltransferase converts LPA into phosphatidic acid (PA or 1,2-diacyl-sn-glycerol 3-phosphate) by esterifying an acyl-group to the sn-2 position of the glycerol backbone. PA is then transferred to the inner mitochondrial membrane to continue cardiolipin synthesis. Fourth, magnesium-dependent phosphatidate cytidylyltransferase catalyzes the conversion of PA into CDP-diacylglycerol. Fifth, CDP-diacylglycerol--glycerol-3-phosphate 3-phosphatidyltransferase synthesizes phosphatidylglycerophosphate (PGP). Sixth, phosphatidylglycerophosphatase and protein-tyrosine phosphatase dephosphorylates PGP to form phosphatidylglycerol (PG). Last, cardiolipin synthase catalyzes the synthesis of cardiolipin by transferring a phosphatidyl group from a second CDP-diacylglycerol to PG. It requires a divalent metal cation cofactor.

## Reactions among these elements
1. Dihydroxyacetone phosphate + NADH => Glycerol 3-phosphate + NAD; catalysed by Glycerol-3-phosphate dehydrogenase [NAD(+)], cytoplasmic (Gpd1)
2. CDP-DG(15:0/15:0) + Glycerol 3-phosphate => PGP(15:0/15:0) + Cytidine monophosphate; catalysed by CDP-diacylglycerol--glycerol-3-phosphate 3-phosphatidyltransferase, mitochondrial

## Proteins
Glycerol-3-phosphate dehydrogenase [NAD(+)], cytoplasmic (Gpd1, P13707); Glycerol-3-phosphate dehydrogenase [NAD(+)], cytoplasmic (Gpd1, Q5DTS5); 1-Acyl-sn-glycerol-3-phosphate acyltransferase epsilon (Agpat5, Q9D1E8); 1-acyl-sn-glycerol-3-phosphate acyltransferase epsilon (Agpat5, Q8CGN6); Phosphatidate cytidylyltransferase 2 (Cds2, Q99L43); Phosphatidate cytidylyltransferase 2 (Cds2, Q6NSU1); CDP-diacylglycerol--glycerol-3-phosphate 3-phosphatidyltransferase, mitochondrial (Pgs1, Q8BHF7); CDP-diacylglycerol--glycerol-3-phosphate 3-phosphatidyltransferase, mitochondrial (Pgs1, Q8R4R7); Phosphatidylglycerophosphatase and protein-tyrosine phosphatase 1 (Ptpmt1, Q66GT5); Phosphatidylglycerophosphatase and protein-tyrosine phosphatase 1 (Ptpmt1, Q9D622); Glycerol-3-phosphate acyltransferase; Cardiolipin synthase

## Genes in the diagram
Gpam, Crls1

## Metabolites
CDP-DG(15:0/15:0); Coenzyme A; Cytidine monophosphate; Cytidine triphosphate; Dihydroxyacetone phosphate; Glycerol 3-phosphate; Hydrogen Ion; LysoPA(15:0/0:0); NAD; NADH; Oleoyl-CoA; PA(15:0/15:0); PG(16:0/16:0); PGP(15:0/15:0); Phosphate; Pyrophosphate; Tetradecanoyl-CoA ; Water